KBase model GCF_001787335.1: Lysine biosynthesis
Organism: Kozakia baliensis
8 reactions and 5 genes.
The model file names no subsystems; reactions are grouped by the subsystem or pathway that their identifiers have in BiGG, VMH, KEGG or MetaCyc, so a group may be only a fragment of its pathway.

reaction | equation | compartment | EC | gene rule | PMID
rxn03012 | L-2-Amino-6-oxopimelate -> H2O + H+ + tetrahydrodipicolinate | cytosol | 3.5.99.- | - | -
Succinyl-CoA:2,3,4,5-tetrahydropyridine-2,6-dicarboxylate N-succinyltransferase | CoA + N-Succinyl-L-2-amino-6-oxopimelate -> H2O + Succinyl-CoA + tetrahydrodipicolinate | cytosol | 2.3.1.117 | A0U89_RS03430 | -
N-Succinyl-LL-2,6-diaminoheptanedioate amidohydrolase | H2O + N-Succinyl-L-2,6-diaminopimelate <-> Succinate + LL-2,6-Diaminopimelate | cytosol | 3.5.1.18 | A0U89_RS03435 | -
LL-2,6-Diaminoheptanedioate 2-epimerase | LL-2,6-Diaminopimelate <-> meso-2,6-Diaminopimelate | cytosol | 5.1.1.7 | A0U89_RS00735 | -
UDP-N-acetylmuramoyl-L-alanyl-D-glutamate:(L)-meso-2,6-diaminoheptanedioate gamma-ligase (ADP-forming) | ATP + meso-2,6-Diaminopimelate + UDP-N-acetylmuramoyl-L-alanyl-D-glutamate -> ADP + Phosphate + H+ + UDP-N-acetylmuramoyl-L-alanyl-D-gamma-glutamyl-meso-2-6-diaminopimelate | cytosol | 6.3.2.13 | A0U89_RS08245 | -
UDP-N-acetylmuramoyl-L-alanyl-D-glutamyl-meso-2,6-diaminoheptanedioate:D-alanyl-D-alanine ligase(ADP-forming) | ATP + Ala-Ala + UDP-N-acetylmuramoyl-L-alanyl-D-gamma-glutamyl-meso-2-6-diaminopimelate -> ADP + Phosphate + H+ + UDP-N-acetylmuramoyl-L-alanyl-D-glutamyl-6-carboxy-L-lysyl-D-alanyl- D-alanine | cytosol | 6.3.2.10, 6.3.2.15 | - | -
meso-2,6-diaminoheptanedioate carboxy-lyase (L-lysine-forming) | H+ + meso-2,6-Diaminopimelate -> CO2 + L-Lysine | cytosol | 4.1.1.20 | A0U89_RS04105 | -
2,3,4,5-Tetrahydrodipicolinate:NADP+ oxidoreductase | NADPH + H+ + Dihydrodipicolinate -> NADP + tetrahydrodipicolinate | cytosol | 1.3.1.26 | - | -

Genes: A0U89_RS00735, A0U89_RS08245, A0U89_RS04105, A0U89_RS03430, A0U89_RS03435